CoA synthesis in Corynebacterium matruchotii NCTC10254
Subsystem of AGORA2 Corynebacterium matruchotii NCTC10254, a genome-scale metabolic model of Corynebacterium matruchotii NCTC10254, version 2.01. It holds 9 reactions and 7 genes.

1. acyl-carrier protein synthase (ACPS1), EC 2.7.8.7
   apoprotein + CoA => acyl carrier protein + H+ + adenosine 3,5-bismonophosphate(4-)  (cytosol)
   Genes: DR045_RS12510
   MetaNetX MNXR81542

2. 2 dehydropantoate 2 reductase (DPRr), EC 1.1.1.169
   2-Dehydropantoate + H+ + NADPH <=> NADP+ + (R)-Pantoate  (cytosol)
   Genes: DR045_RS10785 or DR045_RS11405
   MetaNetX MNXR1788

3. pantothenate synthase (PANTS), EC 6.3.2.1
   beta-alanine + ATP + (R)-Pantoate => AMP + H+ + (R)-Pantothenate + Diphosphate  (cytosol)
   Genes: DR045_RS07195
   MetaNetX MNXR4088

4. Pantothenate Kinase (PNTK), EC 2.7.1.33
   ATP + (R)-Pantothenate => D-4-Phosphopantothenate + ADP + H+  (cytosol)
   Genes: DR045_RS11215
   Rhea 16376; KEGG R03018; MetaNetX MNXR103050

5. Phosphopantothenate-Cysteine Ligase (PPNCL3), EC 6.3.2.-, 6.3.2.5
   D-4-Phosphopantothenate + ATP + L-cysteine => N-((R)-4-Phosphopantothenoyl)-L-cysteine + AMP + H+ + Diphosphate  (cytosol)
   Genes: DR045_RS08450
   Rhea 25159; KEGG R04230; MetaNetX MNXR103120

6. Phosphopantothenoylcysteine Decarboxylase (PPCDC), EC 4.1.1.36
   N-((R)-4-Phosphopantothenoyl)-L-cysteine + H+ => CO2 + Pantetheine 4-phosphate  (cytosol)
   Genes: DR045_RS08450 and DR045_RS08450
   Rhea 16796; KEGG R03269; MetaNetX MNXR103098

7. Phosphopantetheine Adenylyltransferase (Ec 2.7.7.3) (PTPAT)
   ATP + H+ + Pantetheine 4-phosphate => Dephospho-CoA + Diphosphate  (cytosol)
   Genes: DR045_RS06790
   MetaNetX MNXR4514

8. Dephospho Coenzyme A Kinase (DPCOAK), EC 2.7.1.24
   ATP + Dephospho-CoA => ADP + CoA + H+  (cytosol)
   Rhea 18248; KEGG R00130; MetaNetX MNXR97762

9. (R)-4-Phosphopantothenate:L-Cysteine Ligase Ec:6.3.2.5 (r0671)
   D-4-Phosphopantothenate + CTP + L-cysteine => N-((R)-4-Phosphopantothenoyl)-L-cysteine + CMP + H+ + Diphosphate  (cytosol)
   Genes: DR045_RS08450
   MetaNetX MNXR4400

Genes: DR045_RS12510, DR045_RS10785, DR045_RS11405, DR045_RS07195, DR045_RS11215, DR045_RS08450, DR045_RS06790